One subsystem of filtered-Reactions.tbl (DriesClose/Validation-PaRMMoSaHN), a genome-scale metabolic model of an organism or community that the file does not name: 15 reactions and 6 genes.

1. Adenosine:phosphate alpha-D-ribosyltransferase, EC 2.4.2.1
   Phosphate + Adenosine <-> Adenine + Ribose 1-phosphate  (cytosol)
   Genes: MAHDIM_05750

2. AMP:diphosphate phospho-D-ribosyltransferase, EC 2.4.2.7
   PRPP + Adenine -> PPi + H+ + AMP  (cytosol)
   Genes: MAHDIM_00525 or MAHDIM_03675 or MAHDIM_08255

3. Deoxyadenosine:orthophosphate ribosyltransferase, EC 2.4.2.1
   Phosphate + Deoxyadenosine <-> Adenine + deoxyribose-1-phosphate  (cytosol)
   Genes: MAHDIM_05750

4. Deoxyguanosine:orthophosphate ribosyltransferase, EC 2.4.2.2, 2.4.2.4
   Phosphate + Deoxyguanosine <-> Guanine + deoxyribose-1-phosphate  (cytosol)
   Genes: MAHDIM_05750 or MAHDIM_07850

5. GMP:diphosphate 5-phospho-alpha-D-ribosyltransferase, EC 2.4.2.7
   PRPP + Guanine -> PPi + H+ + GMP  (cytosol)
   Genes: MAHDIM_00525 or MAHDIM_03675 or MAHDIM_06525 or MAHDIM_08255

6. guanosine:phosphate alpha-D-ribosyltransferase, EC 2.4.2.1
   Phosphate + Guanosine <-> Ribose 1-phosphate + Guanine  (cytosol)
   Genes: MAHDIM_05750

7. inosine:phosphate alpha-D-ribosyltransferase, EC 2.4.2.1
   Phosphate + Inosine <-> Ribose 1-phosphate + HYXN  (cytosol)
   Genes: MAHDIM_05750

8. Deoxyinosine:orthophosphate ribosyltransferase, EC 2.4.2.2, 2.4.2.4
   Phosphate + Deoxyinosine <-> HYXN + deoxyribose-1-phosphate  (cytosol)
   Genes: MAHDIM_05750 or MAHDIM_07850

9. deoxyuridine:orthophosphate 2-deoxy-D-ribosyltransferase, EC 2.4.2.2, 2.4.2.4
   Phosphate + Deoxyuridine <-> Uracil + deoxyribose-1-phosphate  (cytosol)
   Genes: MAHDIM_05750 or MAHDIM_07850

10. purine-nucleoside:phosphate ribosyltransferase, EC 2.4.2.1
   Phosphate + Nebularine <-> Ribose 1-phosphate + Purine  (cytosol)
   Genes: MAHDIM_05750

11. N-Ribosylnicotinamide:orthophosphate ribosyltransferase, EC 2.4.2.1
   Phosphate + N-Ribosylnicotinamide -> H+ + Ribose 1-phosphate + Nicotinamide  (cytosol)
   Genes: MAHDIM_05750

12. Nicotinate D-ribonucleoside:orthophosphate ribosyltransferase, EC 2.4.2.1
   Phosphate + Nicotinate D-ribonucleoside -> H+ + Ribose 1-phosphate + Niacin  (cytosol)
   Genes: MAHDIM_05750

13. Xanthosine:orthophosphate ribosyltransferase, EC 2.4.2.1
   Phosphate + Xanthosine -> Ribose 1-phosphate + XAN  (cytosol)
   Genes: MAHDIM_05750

14. 1-(5'-Phosphoribosyl)-5-amino-4-imidazolecarboxamide:pyrophosphate phosphoribosyltransferase, EC 2.4.2.7
   PRPP + 5-Amino-4-imidazolecarboxyamide -> PPi + H+ + AICAR  (cytosol)
   Genes: MAHDIM_03675

15. adenine phosphoribosyltransferase, EC 2.4.2.7
   PPi + H+ + AICAR <-> PRPP + C04051  (cytosol)
   Genes: MAHDIM_03675

Subsystem: adenine and adenosine salvage I